One subsystem of filtered-Reactions.tbl (DriesClose/Validation-PaRMMoSaHN), a genome-scale metabolic model of an organism or community that the file does not name: 4 reactions and 4 genes.

1. 5-phosphoribosylamine:diphosphate phospho-alpha-D-ribosyltransferase (glutamate-amidating), EC 2.4.2.14
   H2O + L-Glutamine + PRPP -> PPi + H+ + L-Glutamate + 5-Phosphoribosylamine  (cytosol)
   Genes: EGBHEG_18805
   KEGG R01072; MetaNetX MNXR100287

2. 5-Phospho-D-ribosylamine:glycine ligase (ADP-forming), EC 6.3.4.13, 6.3.1.3
   ATP + Glycine + 5-Phosphoribosylamine -> Phosphate + H+ + ADP + GAR  (cytosol)
   Genes: EGBHEG_18825
   KEGG R04144; MetaNetX MNXR103139

3. 5'-Phosphoribosylformylglycinamide:L-glutamine amido-ligase (ADP-forming), EC 6.3.5.3
   H2O + ATP + L-Glutamine + N-Formyl-GAR -> Phosphate + H+ + ADP + L-Glutamate + 5'-Phosphoribosylformylglycinamidine  (cytosol)
   Genes: EGBHEG_18790
   MetaNetX MNXR108904

4. 2-(Formamido)-N1-(5-phosphoribosyl)acetamidine cyclo-ligase (ADP-forming), EC 6.3.3.1
   ATP + 5'-Phosphoribosylformylglycinamidine -> Phosphate + H+ + ADP + AIR  (cytosol)
   Genes: EGBHEG_18810
   MetaNetX MNXR108734

Subsystem: 5-aminoimidazole ribonucleotide biosynthesis II